One subsystem of IGPS (BioSystemsUM/BioISO), a genome-scale metabolic model of Escherichia coli str. K-12 substr. MG1655: 27 reactions and 34 genes.

1. aconitate isomerase (spontaneous), EC 5.3.3.7
   trans-Aconitate <=> cis-Aconitate  (cytoplasm)
   Genes: none (spontaneous)

2. Trans-aconitate methyltransferase, EC 2.1.1.144
   trans-Aconitate + S-Adenosyl-L-methionine => E-3-carboxy-2-pentenedioate 6-methyl ester + S-Adenosyl-L-homocysteine  (cytoplasm)
   Genes: tam

3. apolipoprotein N-acyltransferase (phosphatidylethanolamine, periplasm)
   applipoprotein + phosphatidylethanolamine (dihexadecanoyl, n-C16:0) => 2-Acyl-sn-glycero-3-phosphoethanolamine (n-C16:0) + lipoprotein  (periplasm)
   Genes: lnt and lpp

4. apolipoprotein N-acyltransferase (phosphatidylglycerol, periplasm)
   applipoprotein + Phosphatidylglycerol (dihexadecanoyl, n-C16:0) => 2-Acyl-sn-glycero-3-phosphoglycerol (n-C16:0) + lipoprotein  (periplasm)
   Genes: lnt and lpp

5. ATP maintenance requirement, EC 3.6.1.15, 3.6.1.3, 3.6.1.5
   ATP + H2O => ADP + H+ + Phosphate  (cytoplasm)

6. catalase, EC 1.11.1.6
   2 Hydrogen peroxide => 2 H2O + O2  (cytoplasm)
   Genes: katE or katG Closed in the default model.

7. Carbamate kinase, EC 2.7.2.2
   ATP + CO2 + Ammonium <=> ADP + Carbamoyl phosphate + 2 H+  (cytoplasm)
   Genes: ybcF or yahI or yqeA

8. choline dehydrogenase, EC 1.1.99.1
   Choline + Nicotinamide adenine dinucleotide => Betaine aldehyde + H+ + Nicotinamide adenine dinucleotide - reduced  (cytoplasm)
   Genes: betA

9. betaine-aldehyde dehydrogenase, EC 1.2.1.8
   Betaine aldehyde + H2O + Nicotinamide adenine dinucleotide => Glycine betaine + 2 H+ + Nicotinamide adenine dinucleotide - reduced  (cytoplasm)
   Genes: betB

10. betaine-aldehyde dehydrogenase, EC 1.2.1.8
   Betaine aldehyde + H2O + Nicotinamide adenine dinucleotide phosphate => Glycine betaine + 2 H+ + Nicotinamide adenine dinucleotide phosphate - reduced  (cytoplasm)
   Genes: betB

11. Cyanide sulfurtransferase, EC 2.8.1.1
   Hydrogen cyanide + Thiosulfate => H+ + Sulfite + Thiocyanate  (cytoplasm)
   Genes: glpE

12. DsbA protein reoxidation reaction (aerobic)
   Ubiquinone-8 [cytoplasm] + periplasmic protein disulfide isomerase I (reduced) [periplasm] => Ubiquinol-8 [cytoplasm] + periplasmic protein disulfide isomerase I (oxidized) [periplasm]
   Genes: dsbA and dsbB

13. DsbA protein reoxidation reaction (anaerobic)
   Menaquinone 8 [cytoplasm] + periplasmic protein disulfide isomerase I (reduced) [periplasm] => Menaquinol 8 [cytoplasm] + periplasmic protein disulfide isomerase I (oxidized) [periplasm]
   Genes: dsbA and dsbB

14. DsbC:glutathione thiotransferase
   protein disulfide isomerase II (oxidized) + 2 Reduced glutathione => protein disulfide isomerase II (reduced) + Oxidized glutathione  (periplasm)
   Genes: dsbC

15. DsbD reductase
   fused thiol:disulfide interchange protein (oxidized) + Reduced thioredoxin => fused thiol:disulfide interchange protein (reduced) + Oxidized thioredoxin  (cytoplasm)
   Genes: (dsbD and trxC) or (dsbD and trxA)

16. DsbG:glutathione thiotransferase
   periplasmic disulfide isomerase/thiol-disulphide oxidase (oxidized) + 2 Reduced glutathione => periplasmic disulfide isomerase/thiol-disulphide oxidase (reduced) + Oxidized glutathione  (periplasm)
   Genes: dsbG

17. flavodoxin reductase (NADPH)
   2 flavodoxin semi oxidized + Nicotinamide adenine dinucleotide phosphate - reduced => 2 Flavodoxin reduced + H+ + Nicotinamide adenine dinucleotide phosphate  (cytoplasm)
   Genes: (fldA and fpr) or (fldB and fpr)

18. glutaredoxin reductase, EC 1.8.4.2
   glutaredoxin (oxidized) + 2 Reduced glutathione => glutaredoxin (reduced) + Oxidized glutathione  (cytoplasm)
   Genes: grxB or grxC or grxD or grxA

19. glutathione peridoxase, EC 1.11.1.9
   2 Reduced glutathione + Hydrogen peroxide => Oxidized glutathione + 2 H2O  (cytoplasm)
   Genes: btuE

20. HCO3 equilibration reaction, EC 4.2.1.1
   CO2 + H2O <=> H+ + Bicarbonate  (cytoplasm)
   Genes: can or cynT

21. oxamate transcarbamoylase, EC 2.1.3.5
   Oxalureate + Phosphate => Carbamoyl phosphate + Oxamate  (cytoplasm)

22. Phosphonate hydrogenase (periplasm)
   H2O + Phosphonate => H2 + Phosphate  (periplasm)
   Genes: phoA

23. Selenophosphate synthase, EC 2.7.9.3
   ATP + H2O + Selenide => AMP + Phosphate + Selenophosphate  (cytoplasm)
   Genes: selD

24. superoxide dismutase, EC 1.15.1.1
   2 H+ + 2 Superoxide anion => Hydrogen peroxide + O2  (cytoplasm)
   Genes: sodA or sodB Closed in the default model.

25. superoxide dismutase, EC 1.15.1.1
   2 H+ + 2 Superoxide anion => Hydrogen peroxide + O2  (periplasm)
   Genes: sodC Closed in the default model.

26. hydrogen peroxide reductase (thioredoxin), EC 1.11.1.15, 1.11.1.16
   Hydrogen peroxide + Reduced thioredoxin => 2 H2O + Oxidized thioredoxin  (cytoplasm)
   Genes: (bcp and trxA) or (bcp and trxC) or btuE

27. uricase, EC 1.7.3.3
   2 H2O + O2 + Urate => Allantoin + CO2 + Hydrogen peroxide  (cytoplasm)

Subsystem: Unassigned